One subsystem of Path2Models BMID000000141219, a genome-scale metabolic model of Staphylococcus aureus (strain Mu3 / ATCC 700698): 2 reactions and 1 gene.
The model assigns no subsystems; reactions are grouped by the KEGG pathway of their KEGG reaction, so a group may be only a fragment of its pathway. Arrows are two-way because the pipeline did not curate directions.

1. Glycocholate amidohydrolase, EC 3.5.1.24
   glycocholate + H2O <=> glycine + cholate  (intracellular)
   Genes: SAHV_0273
   KEGG R05835

2. Taurocholate amidohydrolase, EC 3.5.1.24
   H2O + Taurocholate <=> taurine + cholate  (intracellular)
   Genes: SAHV_0273
   KEGG R02797

Subsystem: Primary bile acid biosynthesis